GeneralModel (HelikarLab/COMO): Drug metabolism (part 3 of 7)
Organism: Homo sapiens
573 reactions and 55 genes.

159. Demethylation of cyclosporine to AM4N in hepatocytes (AM4NCShr)
   S-Adenosyl-L-Homocysteine + cyclosporine + H+ → AM4N (cyclosporine) + S-Adenosyl-L-Methionine  (cytoplasm)
   Note: Christians et al. (1991e) proposed a metabolic pathway after metabolism of cyclosporin metabolites with a defined structure by human liver microsomes, identification of the metabolites generated ; further metabolism of these isolated metabolites. 1986). It consists of four main branches originating from metabolites AM l, AM9, AM lc ; AM4N of which AM 1, AM9 ; AM4N are considered to be first generation metabolites, originating directly from cyclosporin. One proton added to reactant side for element & charge balance.

160. AM4NCSitr
   AM4N (cyclosporine) [cytoplasm] ⇌ AM4N (cyclosporine) [endoplasmic_reticulum]

161. Oxidation of AM4N to AM4N9 in hepatocytes (AM4N9CShr)
   AM4N (cyclosporine) + H+ + NADPH + Oxygen → AM4N9 (cyclosporine) + H2O + NADP+  (endoplasmic_reticulum)
   Note: Christians et al. (1991e) proposed a metabolic pathway after metabolism of cyclosporin metabolites with a defined structure by human liver microsomes, identification of the metabolites generated ; further metabolism of these isolated metabolites. 1986). It consists of four main branches originating from metabolites AM l, AM9, AM lc ; AM4N of which AM 1, AM9 ; AM4N are considered to be first generation metabolites, originating directly from cyclosporin.

162. Efflux of AM4N-cyclosporine into bile (AM4NCSteb)
   AM4N (cyclosporine) [cytoplasm] + ATP [cytoplasm] + H2O [cytoplasm] → ADP [cytoplasm] + AM4N (cyclosporine) [extracellular] + H+ [cytoplasm] + Orthophosphate [cytoplasm]
   Evidence: PMID 9626758
   Note: No transport protein has been identified. Hepatic ABCB1 transporter is inhibited by cyclosporine. In rat studies,  Cyclosporine A entered hepatocytes by passive diffusion ; was secreted by p-glycoprotein (PMID: 9626758).

163. Efflux of AM4N (cyclosporine) into portal blood (AM4NCStep)
   AM4N (cyclosporine) [cytoplasm] ⇌ AM4N (cyclosporine) [extracellular]
   Note: No transporter identified, reaction added based on physiological evidence. The following metabolites were generated by human small intestinal microsomes: AM1, AM9, AM4N, AM1A, ; AM1AL. The metabolite pattern was similar to that after metabolism by liver microsomes.

164. De-lactonization of cerivastatin-M31 to cerivastatin-M23 in hepatocytes (DELACCRVSM23hc)
   S-Adenosyl-L-Homocysteine + cerivastatin-M31 + H2O + H+ → S-Adenosyl-L-Methionine + cerivastatin-M23  (cytoplasm)
   Note: glucuronidation is a mjor pathway for inter-conversion of free acid form ; lactone forms, ; subsequent elimination of the drug. CH3 in product not accounted for, hence, methyl group acceptor (SAH) ; donor (SAM) added for element & charge balance.

165. Efflux of cerivastatin-M23 into bile (CRVSM23teb)
   ATP [cytoplasm] + cerivastatin-M23 [cytoplasm] + H2O [cytoplasm] → ADP [cytoplasm] + cerivastatin-M23 [extracellular] + H+ [cytoplasm] + Orthophosphate [cytoplasm]
   Genes: ABCG2
   Note: ABCG2 localized at the caanlicular side of hepatocytes, acts as an efflux transporter of cerivastatin.

166. Exit of cerivastatin-M23 into hepatic vein (CRVSM23tev)
   cerivastatin-M23 [cytoplasm] ⇌ cerivastatin-M23 [extracellular]
   Note: both urinary ; biliary routes of elimination of the degradative metabolites of cerivastatin has been shown.

167. Exit of des-isoproylpropionic-acid-fluvastatin into hepatic vein (PROFVStev)
   des-isoproylpropionic-acid-fluvastatin [cytoplasm] ⇌ des-isoproylpropionic-acid-fluvastatin [extracellular]
   Note: not detetcted in urine but found in plasma. Minor amounts of the conjugates of 5- ; 6-hydroxy-fluvastatin as well as the 4,5pentanoic acid derivative, the threo-isomer ; the trans-lactone of fluvastatin were detected in plasma.

168. Efflux of sulphate-conjugate-3-methoxy-acetaminophen into hepatic vein (S3MEACMPtev)
   ATP [cytoplasm] + H2O [cytoplasm] + sulphate-conjugate-3-methoxy-acetaminophen [cytoplasm] → ADP [cytoplasm] + H+ [cytoplasm] + Orthophosphate [cytoplasm] + sulphate-conjugate-3-methoxy-acetaminophen [extracellular]
   Note: The urinary metabolites after a therapeutic dose of paracetamol were identified as free paracetamol, paracetamol sulphate, 3-hydroxy-paracetamol-3-sulphate, 3-methoxy-paracetamol sulphate, paracetamol glucuronide, 3-methoxy-paracetamol glucuronide, paracetamol 3-cysteine conjugate ; paracetamol 3-mercapturate.

169. Exit of cerivastatin-M1 into hepatic vein (CRVS1tev)
   cerivastatin-M1 [cytoplasm] ⇌ cerivastatin-M1 [extracellular]
   Note: both urinary ; biliary routes of elimination of the degradative metabolites of cerivastatin has been shown.

170. Efflux of cerivastatin-M1 into bile (CRVSM1teb)
   ATP [cytoplasm] + cerivastatin-M1 [cytoplasm] + H2O [cytoplasm] → ADP [cytoplasm] + cerivastatin-M1 [extracellular] + H+ [cytoplasm] + Orthophosphate [cytoplasm]
   Genes: ABCG2
   Note: ABCG2 localized at the caanlicular side of hepatocytes, acts as an efflux transporter of cerivastatin.

171. Hydroxylation of cerivastatin-M1 to M24 in hepatocytes (CRVS1M24hc), EC 1.14.14.1, 1.14.13.-
   cerivastatin-M1 + H+ + NADPH + Oxygen → cerivastatin-M24 + H2O + NADP+  (endoplasmic_reticulum)
   Genes: (CYP2C8) or (CYP3A4)
   Note: M-24 results from the combination of both reactions as a secondary minor metabolite that is not detectable in human plasma. The HMG-CoA reductase inhibitory activity of the metabolites M-1, M-23 ; M-24 is similar to that of the parent drug, ; contributes 20 to 25%of totalHMG-CoAreductase inhibitory activity in plasma.

172. Glucuronidation of cerivastatin-M1 (CVM1GLUChc), EC 2.4.1.17
   cerivastatin-M1 + Uridine-5'-Diphosphate-Glucuronate → cerivastatin-M1-glucuronide + H+ + Uridine Diphosphate  (endoplasmic_reticulum)
   Genes: (UGT1A1) or (UGT1A3)
   Note: glucuronidation is a mjor pathway for inter-conversion of free acid form ; lactone forms, ; subsequent elimination of the drug. One proton added to product side for element & charge balance.

173. Beta-glucuronidase of cerivastatin-M1-glucuronide to M1 form (CRVSM1hr), EC 3.2.1.31
   cerivastatin-M1-glucuronide + H2O → cerivastatin-M1 + D-Glucuronate  (endoplasmic_reticulum)
   Genes: GUSB
   Note: glucuronidation is a mjor pathway for inter-conversion of free acid form ; lactone forms, ; subsequent elimination of the drug.

174. Hydroxylation of cerivastatin to M23 in hepatocytes (CRVSM23hc), EC 1.14.14.1
   cerivastatin + H+ + NADPH + Oxygen → cerivastatin-M23 + H2O + NADP+  (endoplasmic_reticulum)
   Genes: CYP2C8
   Note: The formation of M-23 was predominantly mediated by CYP2C8, whereas both CYP2C8 ; CYP3A4 catalyzed the formation of M-1. The HMG-CoA reductase inhibitory activity of the metabolites M-1, M-23 ; M-24 is similar to that of the parent drug, ; contributes 20 to 25%of totalHMG-CoAreductase inhibitory activity in plasma.

175. Glucuronidation of cerivastatin-M23 (CVM23GLUChc), EC 2.4.1.17
   cerivastatin-M23 + Uridine-5'-Diphosphate-Glucuronate → cerivastatin-M23-glucuronide + H+ + Uridine Diphosphate  (endoplasmic_reticulum)
   Genes: (UGT1A1) or (UGT1A3)
   Note: glucuronidation is a mjor pathway for inter-conversion of free acid form ; lactone forms, ; subsequent elimination of the drug. One proton added to product side for element & charge balance.

176. Beta-glucuronidase of cerivastatin-M23-glucuronide to M23 form (CRVSM23hr), EC 3.2.1.31
   cerivastatin-M23-glucuronide + H2O → cerivastatin-M23 + D-Glucuronate  (endoplasmic_reticulum)
   Genes: GUSB
   Note: glucuronidation is a mjor pathway for inter-conversion of free acid form ; lactone forms, ; subsequent elimination of the drug.

177. Cerivastatin uptake by enterocytes (CRVStu)
   cerivastatin [extracellular] ⇌ cerivastatin [cytoplasm]
   Note: transporter not identified, based on physiological evidence

178. Uptake of fluvastatin by enterocytes (FVStu)
   fluvastatin [extracellular] + Bicarbonate [cytoplasm] ⇌ fluvastatin [cytoplasm] + Bicarbonate [extracellular]
   Genes: SLCO2B1
   Note: OATP2B1 located at the apical surface of enterocytes of teh small intestine, aids in uptake of fluvastatin

179. FVSCOAhc
   ATP + CoA + fluvastatin → AMP + fluvastatin-CoA form + Diphosphate  (cytoplasm)

180. FVSCOAitx
   fluvastatin-CoA form [cytoplasm] ⇌ fluvastatin-CoA form [peroxisome]

181. Beta oxidation (4 cycles) & CYP oxidation of fluvastatin-CoA to des-isoproylpropionic-acid-fluvastatin-CoA in hepatocytes (PROFVSCOAhc), EC 1.3.3.6, 4.2.1.17, 1.1.1.35, 2.3.1.16, 1.14.13.-
   4 CoA + fluvastatin-CoA form + 4 NAD+ + NADPH + 2 Oxygen → 4 Acetyl Coenzyme A + 2 Hydrogen Peroxide + 2 H2O + 4 H+ + 4 NADH + NADP+ + des-isoproylpropionic-acid-fluvastatin-CoA  (peroxisome)
   Genes: (ACOX1) or EHHADH or HSD17B4 or ACAA1 or (CYP2C9)
   Note: The pathways of metabolism of FV In humans were : 1) hydroxylation at the 5- ; 6-positions of the Indole ring, 2) loss of the 1-isopropyl group, 3) i-oxldatIon, 4) lactone formation, 5) formation of the threo-isomer, ; 6) conjugatIon with eithr glucuronic acid or sulfate. Fluvastatin is almost completely metabolized in the liver by hydroxylation, N-dealkylation, ; beta-oxidation (Dain et al., 1993) before fecal excretion (> 90%) (Tse et al., 1992).

182. PROFVSCOAitx
   des-isoproylpropionic-acid-fluvastatin-CoA [peroxisome] ⇌ des-isoproylpropionic-acid-fluvastatin-CoA [cytoplasm]

183. FVSitr
   fluvastatin [cytoplasm] ⇌ fluvastatin [endoplasmic_reticulum]

184. Oxidation of fluvastatin to 5-hydroxy-fluvastatin in hepatocytes (5OHFVShc), EC 1.14.13.-, 1.14.14.1
   fluvastatin + H+ + NADPH + Oxygen → 5-hydroxy-fluvastatin + H2O + NADP+  (endoplasmic_reticulum)
   Genes: (CYP2C9) or CYP3A4 or CYP2C8 or (CYP2D6)
   Note: In vitro metabolism studies, using human liver microsomal preparations, have demonstrated that fluvastatin is metabolised to 3 primary metabolites, 5-hydroxy-fluvastatin, 6-hydroxy-fluvastatin ; N-desisopropyl-fluvastatin. Main enzymes involved are CYP2C9, CYP3A4, ; CYP2C8. The most relevant enzyme for in vivo metabolic clearance of fluvastatin is predicted to be CYP2C9, because it is the only one forming all three metabolites found in vivo.

185. Glucuronidation of 5-hydroxy-fluvastatin (5OHFVSGLUhc)
   5-hydroxy-fluvastatin + Uridine-5'-Diphosphate-Glucuronate → 5-hydroxy-fluvastatin-glucuronide + H+ + Uridine Diphosphate  (endoplasmic_reticulum)
   Note: glucuronidated derivatives of 5-OH-fluvastatin, 6-OH-fluvastatin, & des-isopropyl-dihydro-fluvastatin-tetranor detected in plasma. One proton added to the product side for element & charge balancing.

186. 5OHFVSGLUitr
   5-hydroxy-fluvastatin-glucuronide [cytoplasm] ⇌ 5-hydroxy-fluvastatin-glucuronide [endoplasmic_reticulum]

187. 5OHFVSitr
   5-hydroxy-fluvastatin [endoplasmic_reticulum] ⇌ 5-hydroxy-fluvastatin [cytoplasm]

188. Efflux of 5-hydroxy-fluvastatin into bile for excretion into faeces (5OHFVSteb)
   5-hydroxy-fluvastatin [cytoplasm] + ATP [cytoplasm] + H2O [cytoplasm] → 5-hydroxy-fluvastatin [extracellular] + ADP [cytoplasm] + H+ [cytoplasm] + Orthophosphate [cytoplasm]
   Note: exact ABC transporter not known, but active transport is involved. Biliary transport system involves ATP dependant transporters. Fluvastatin ; its major metabolites are eliminated  primarily via the bile ; recovered in the faeces, with 92  10% of a 10mg oral radiolabelled fluvastatin dose being excreted in the faeces ; 4.9  1.6% in the urine. The predominant metabolites detected in the faeces after single ; multiple oral doses were 5-hydroxy-fluvastatin, 6-hydroxy-fluvastatin ; des-isopropyl-fluvastatin.

189. Glucuronidation of 6-hydroxy-fluvastatin (6OHFVSGLUhc)
   5-hydroxy-fluvastatin + Uridine-5'-Diphosphate-Glucuronate → 6-hydroxy-fluvastatin-glucuronide + H+ + Uridine Diphosphate  (endoplasmic_reticulum)
   Note: glucuronidated derivatives of 5-OH-fluvastatin, 6-OH-fluvastatin, & des-isopropyl-dihydro-fluvastatin-tetranor detected in plasma. One proton added to the product side for element & charge balancing.

190. 6OHFVSGLUitr
   6-hydroxy-fluvastatin-glucuronide [cytoplasm] ⇌ 6-hydroxy-fluvastatin-glucuronide [endoplasmic_reticulum]

191. Oxidation of fluvastatin to 6-hydroxy-fluvastatin in hepatocytes (6OHFVShc), EC 1.14.13.-
   fluvastatin + H+ + NADPH + Oxygen → 6-hydroxy-fluvastatin + H2O + NADP+  (endoplasmic_reticulum)
   Genes: CYP2C9
   Note: In vitro metabolism studies, using human liver microsomal preparations, have demonstrated that fluvastatin is metabolised to 3 primary metabolites, 5-hydroxy-fluvastatin, 6-hydroxy-fluvastatin ; N-desisopropyl-fluvastatin. Main enzymes involved are CYP2C9, CYP3A4, ; CYP2C8. The most relevant enzyme for in vivo metabolic clearance of fluvastatin is predicted to be CYP2C9, because it is the only one forming all three metabolites found in vivo.

192. 6OHFVSitr
   6-hydroxy-fluvastatin [cytoplasm] ⇌ 6-hydroxy-fluvastatin [endoplasmic_reticulum]

193. Glucuronidation of fluvastatin (FVSGLUChc)
   fluvastatin + Uridine-5'-Diphosphate-Glucuronate → fluvstatin-glucuronide + H+ + Uridine Diphosphate  (endoplasmic_reticulum)
   Evidence: PMID 11950779
   Note: glucuronidation has been described for simvastatin, atorvastatin & cerivastatin (PMID: 11950779). Glucuronidated metabolites have been identified for fluvastatin in urine. Glucuronidation is an important intermediate step in conversion of acid to lactone formation. One proton added to product side for element & charge balancing.

194. Spontaneous conversion of glucuronide to trans-lactone-fluvastatin in hepatocytes (TLACFVShc)
   fluvstatin-glucuronide → D-Glucuronate + trans-lactone-fluvastatin  (endoplasmic_reticulum)
   Evidence: PMID 11950779
   Note: glucuronidation has been described for simvastatin, atorvastatin & cerivastatin (PMID: 11950779). Glucuronidated metabolites have been identified for fluvastatin in urine. Glucuronidation is an important intermediate step in conversion of acid to lactone formation.

195. Hydrolysis of lactone to fluvastatin in hepatocytes (FVShc)
   H2O + trans-lactone-fluvastatin → fluvastatin  (endoplasmic_reticulum)
   Evidence: PMID 11950779
   Note: glucuronidation has been described for simvastatin, atorvastatin & cerivastatin (PMID: 11950779). Glucuronidated metabolites have been identified for fluvastatin in urine. Glucuronidation is an important intermediate step in conversion of acid to lactone formation.

196. TLACFVSitr
   trans-lactone-fluvastatin [endoplasmic_reticulum] ⇌ trans-lactone-fluvastatin [cytoplasm]

197. Exit of trans-lactone-fluvastatin into hepatic vein for excretion in urine (TLACFVStev)
   trans-lactone-fluvastatin [cytoplasm] ⇌ trans-lactone-fluvastatin [extracellular]
   Note: Minor amounts of the conjugates of 5- ; 6-hydroxy-fluvastatin as well as the 4,5pentanoic acid derivative, the threo-isomer ; the trans-lactone of fluvastatin were detected in plasma.

198. FVSitx
   fluvastatin [cytoplasm] ⇌ fluvastatin [peroxisome]

199. Formation of deoxy-fluvastatin-dinor (DEOXFVShc), EC 1.3.3.6, 4.2.1.17, 1.1.1.35, 2.3.1.16
   CoA + fluvastatin + H2O + NAD+ → Acetyl Coenzyme A + deoxy-fluvastatin-dinor + Hydrogen Peroxide + H+ + NADH  (peroxisome)
   Genes: (ACOX1) or EHHADH or HSD17B4 or (ACAA1)
   Note: probabaly beta-oxidation (as reaction involves loss of carbon atoms). The pathways of metabolism of FV In humans were : 1) hydroxylation at the 5- ; 6-positions of the Indole ring, 2) loss of the 1-isopropyl group, 3) i-oxldatIon, 4) lactone formation, 5) formation of the threo-isomer, ; 6) conjugatIon with eithr glucuronic acid or sulfate. Fluvastatin is almost completely metabolized in the liver by hydroxylation, N-dealkylation, ; beta-oxidation (Dain et al., 1993) before fecal excretion (> 90%) (Tse et al., 1992). One oxygen added to product side for element balance.

200. DEOXFVSitx
   deoxy-fluvastatin-dinor [cytoplasm] ⇌ deoxy-fluvastatin-dinor [peroxisome]

201. Efflux of fluvastatin into bile for excretion into faeces (FVSteb)
   ATP [cytoplasm] + fluvastatin [cytoplasm] + H2O [cytoplasm] → ADP [cytoplasm] + fluvastatin [extracellular] + H+ [cytoplasm] + Orthophosphate [cytoplasm]
   Evidence: PMID 16046661, 16026004
   Note: ABCC2 does not transport fluvastatin in hepatocytes (PMID: 16046661). Caco2 cells carry out the efflux of fluvastatin at the apical surface by ABCC2 (PMID: 16026004). Precise hepatocyte biliary efflux transporter not ellucidated, but involves active mechanisms as shwon in rats. 2% of oral dose recovered unchanged in faeces.

202. Efflux of fluvastatin from enterocytes into portal blood (FVStep)
   fluvastatin [cytoplasm] ⇌ fluvastatin [extracellular]
   Note: Dissolution of fluvastatin along the gastrointestinal tract is rapid because of its high water solubility ; intestinal permeability. Fluvastatin efflux transporter are not identified. This reaction has been added based on physiological evidence.

203. Threo isomer formation of fluvastatin (THRFVShc)
   fluvastatin → threo-isomer of fluvastain  (cytoplasm)
   Note: enzyme not known. Detected in plasma, in very minor proportions, at later time periods.

204. Exit of threo-isomer of fluvastain into hepatic vein for excretion in urine (THRFVStev)
   threo-isomer of fluvastain [cytoplasm] ⇌ threo-isomer of fluvastain [extracellular]
   Note: Minor amounts of the conjugates of 5- ; 6-hydroxy-fluvastatin as well as the 4,5pentanoic acid derivative, the threo-isomer ; the trans-lactone of fluvastatin were detected in plasma.

205. Uptake of pitavastatin by enterocytes (PTVSTtu)
   Bicarbonate [cytoplasm] + pitavastatin [extracellular] ⇌ Bicarbonate [extracellular] + pitavastatin [cytoplasm]
   Genes: (SLCO1A2) or (SLCO2B1)
   Note: OATP1A2 & OATP2B1 are involved in uptake of pitavastatin by enterocytes.

206. Uptake of pravastatin by enterocytes (PVSOATPtu)
   Bicarbonate [cytoplasm] + pravastatin [extracellular] ⇌ Bicarbonate [extracellular] + pravastatin [cytoplasm]
   Genes: SLCO2B1
   Note: The present study clarified by immunohistochemical analysis that in human small intestine, OATP-B is localized at the apical membrane of enterocytes. These observations strongly suggested that OATP-B is involved in the intestinal apical membrane transport of pravastatin. The Km value of pravastatin uptake by the membrane vesicles at pH 5.5 (15.2 mM) (Tamai et al., 1995a) was similar to IC50 value of pravastatin for the uptake of estrone-3-sulfate by OATP-B.

207. Uptake of rosuvastatin by enterocytes (RSVtu)
   Bicarbonate [cytoplasm] + rosuvastatin [extracellular] ⇌ Bicarbonate [extracellular] + rosuvastatin [cytoplasm]
   Genes: (SLCO1A2) or (SLCO2B1)
   Note: OATP1A2 & OATP2B1 are involved in uptake of rosuvastatin by enterocytes.

208. Uptake of simvastatin by hepatocytes (SMVthep)
   Bicarbonate [cytoplasm] + simvastatin lactone form [extracellular] ⇌ Bicarbonate [extracellular] + simvastatin lactone form [cytoplasm]
   Genes: SLCO1B1
   Evidence: PMID 9334206, 21436344
   Note: precise transport mechanism of human OATPs have not been elucidated, although, in rats bicarbonate exchange has been shown in vitro experiments (PMID: 9334206), however, suggested to be organic anion antiporter, with bicarbonate ; statins (Russel, F. G. M. (2010). Transporters: Importance in Drug Absorption, Distribution, ; Removal, Enzyme- ; Transporter-Based Drug-Drug Interactions. K. S. Pang, A. D. Rodrigues ; R. M. Peter, Springer New York: 27-49.). OATP1B1 has been found to be epressed in many tissues at the m-RNA level, but only liver has protein level expression. Simvastatin is a substr

209. Uptake of torasemide into enterocytes via antiport (TMDOATPtsc)
   Bicarbonate [cytoplasm] + Torasemide [extracellular] ⇌ Bicarbonate [extracellular] + Torasemide [cytoplasm]
   Note: antiport transport for uptake of torasemide has been assumed, since, OATP1B1 mediates hepatic uptake of torasemide in an antipor manner, in exchange of bicarbonate.

210. TMDitr
   Torasemide [cytoplasm] ⇌ Torasemide [endoplasmic_reticulum]

211. Tolyl methylhydroxylation of torasemide in hepatocytes (TMDM1hr), EC 1.14.13.-
   H+ + NADPH + Oxygen + Torasemide → H2O + NADP+ + Torasemide-M1  (endoplasmic_reticulum)
   Genes: CYP2C9
   Note: We demonstrate that CYP2C9 is solely responsible for torsemide tolyl methyihydroxylation in human liver microsomes. Torasemide undergoes extensive hepatic metabolism. Hydroxylation of the methyl group of the phenyl ring results in metabolite M1 which is further metabolised by oxidation to the carboxylic acid, metabolite M5. Renal excretion is the primary elimination pathway for the metabolite. In individuals with normal renal function, approximately 10% of the dose is excreted as M1 ; about 44% as M5, respectively. A parallel pathway to the formation of M1 is hydroxylation of the phenyl ring, 

212. TMDM1itr
   Torasemide-M1 [endoplasmic_reticulum] ⇌ Torasemide-M1 [cytoplasm]

213. Efflux of Torasemide-M1 into hepatic vein (TMDM1OATt)
   Chloride [extracellular] + Torasemide-M1 [cytoplasm] ⇌ Chloride [cytoplasm] + Torasemide-M1 [extracellular]
   Note: In healthy volunteers ; patients with normal renal function, approximately 20% of a dose of torasemide is eliminated unchanged in the urine. The high renal clearance of torasemide indicates that the major part of torasemide is secreted by the proximal tubular anion carrier system. Hence, organic anion antiport mechanism has been assumed for hepatocytes. OAT4 located in the kidney, exchanges organic anions (efflux) for chloride (uptake). In another study, authors found that large variation in the renal clearance of torsemide, which was partially explained by genetic variation in the luminally e

214. Uptake of Losartan-E3174 into hepatocytes (LST4EXPthc)
   Chloride [cytoplasm] + Losartan-E3174/ losartan-M6 [extracellular] ⇌ Chloride [extracellular] + Losartan-E3174/ losartan-M6 [cytoplasm]
   Note: Losartan, an antagonist of the angiotensin II receptor (AT1-RA), ; its metabolite (EXP-3174) cis inhibited urate uptake ; the IC50 of losartan tended to be the same as that of probenecid consistent with the uricosuric property of losartan. URAT1 (GeneID:116085) is expresed in the renal cells ; losartan ; its active metabolite losartan-1374 was found to be its substrate, mediating antiport with organic anions (preferable chloride, can be substituted with bromide ; iodide).

215. Uptake of Losartan-N2-glucuronide / Losartan-M7 into hepatocytes (LSTNM7thc)
   Chloride [cytoplasm] + Losartan-N2-glucuronide / Losartan-M7 [extracellular] ⇌ Chloride [extracellular] + Losartan-N2-glucuronide / Losartan-M7 [cytoplasm]
   Note: Losartan, an antagonist of the angiotensin II receptor (AT1-RA), ; its metabolite (EXP-3174) cis inhibited urate uptake ; the IC50 of losartan tended to be the same as that of probenecid consistent with the uricosuric property of losartan. URAT1 (GeneID:116085) is expresed in the renal cells ; losartan ; its active metabolite losartan-1374 was found to be its substrate, mediating antiport with organic anions (preferable chloride, can be substituted with bromide ; iodide).

216. Uptake of losartan via antiport into enterocytes (LSTNRATt)
   Chloride [cytoplasm] + Losartan [extracellular] ⇌ Chloride [extracellular] + Losartan [cytoplasm]
   Note: Losartan, an antagonist of the angiotensin II receptor (AT1-RA), ; its metabolite (EXP-3174) cis inhibited urate uptake ; the IC50 of losartan tended to be the same as that of probenecid consistent with the uricosuric property of losartan. URAT1 (GeneID:116085) is expresed in the renal cells ; losartan ; its active metabolite losartan-1374 was found to be its substrate, mediating antiport with organic anions (preferable chloride, can be substituted with bromide ; iodide).

217. Efflux of Torasemide-M3 into hepatic vein (TMDM3OATt)
   Chloride [extracellular] + Torasemide-M3 [cytoplasm] ⇌ Chloride [cytoplasm] + Torasemide-M3 [extracellular]
   Note: In healthy volunteers ; patients with normal renal function, approximately 20% of a dose of torasemide is eliminated unchanged in the urine. The high renal clearance of torasemide indicates that the major part of torasemide is secreted by the proximal tubular anion carrier system. Hence, organic anion antiport mechanism has been assumed for hepatocytes. OAT4 located in the kidney, exchanges organic anions (efflux) for chloride (uptake). In another study, authors found that large variation in the renal clearance of torsemide, which was partially explained by genetic variation in the luminally e

218. Efflux of Torasemide-M5 into hepatic vein (TMDM5OATt)
   Chloride [extracellular] + Torasemide-M5 [cytoplasm] ⇌ Chloride [cytoplasm] + Torasemide-M5 [extracellular]
   Note: In healthy volunteers ; patients with normal renal function, approximately 20% of a dose of torasemide is eliminated unchanged in the urine. The high renal clearance of torasemide indicates that the major part of torasemide is secreted by the proximal tubular anion carrier system. Hence, organic anion antiport mechanism has been assumed for hepatocytes. OAT4 located in the kidney, exchanges organic anions (efflux) for chloride (uptake). In another study, authors found that large variation in the renal clearance of torsemide, which was partially explained by genetic variation in the luminally e

219. Efflux of Torasemide into hepatic vein (TMDOATtev)
   Chloride [extracellular] + Torasemide [cytoplasm] ⇌ Chloride [cytoplasm] + Torasemide [extracellular]
   Note: In healthy volunteers ; patients with normal renal function, approximately 20% of a dose of torasemide is eliminated unchanged in the urine. The high renal clearance of torasemide indicates that the major part of torasemide is secreted by the proximal tubular anion carrier system. Hence, organic anion antiport mechanism has been assumed for hepatocytes. OAT4 located in the kidney, exchanges organic anions (efflux) for chloride (uptake). In another study, authors found that large variation in the renal clearance of torsemide, which was partially explained by genetic variation in the luminally e

220. Uptake of torasemide into hepatocytes via OAT1 (TMDOATthc)
   2-Oxoglutarate [cytoplasm] + Sodium [extracellular] + Torasemide [extracellular] ⇌ 2-Oxoglutarate [extracellular] + Sodium [cytoplasm] + Torasemide [cytoplasm]
   Genes: SLC22A6
   Note: OAT1 plays a major role in the renal secretion of preferentially hydrophilic organic anions such as endogenous metabolites, xenobiotics, ; drugs. Located on the basolateral side of the proximal tubule cells, it mediates the uptake of these compounds into the cells against a negative membrane potential ; in exchange for the Krebs cycle intermediate a-ketoglutarate. Consequently, it is held responsible for the nephrotoxicity of some substances like the endogenous uremic toxins, antiviral drugs, ; cephaloridines , as well as the mycotoxin ochratoxin A. Besides kidneys, OAT1 was also detected in o

221. Uptake of torasemide into enterocytes via diffusion (TMDtd)
   Torasemide [extracellular] ⇌ Torasemide [cytoplasm]
   Note: No specific intestinal transporter for Torasemide has been identified.

222. LSTNitr
   Losartan [cytoplasm] ⇌ Losartan [endoplasmic_reticulum]

223. Oxidation of losartan to active metabolite EXP3174 (M6) in hepatocytes (LST4EXPhr), EC 1.14.13.-
   Losartan + Oxygen → H2O + H+ + Losartan-E3174/ losartan-M6  (endoplasmic_reticulum)
   Genes: (CYP2C9) or (CYP3A4)
   Note: After oral administration, approximately 14% of a losartan dose is converted to E 3174. The E 3174 metabolite of losartan is 10- to 40-fold more potent that its parent compound ; most of the pharmacological activity of losartan relates to this metabolite. Five minor metabolites of losartan exist that exhibit much less activity than the parent compound. CYP2C9 acts at physiological concentration ,where as, CYP3A4 at supra-physiological concentration. One proton added to product side for element & charge balance.

224. LST4EXPitr
   Losartan-E3174/ losartan-M6 [endoplasmic_reticulum] ⇌ Losartan-E3174/ losartan-M6 [cytoplasm]

225. Uptake of Losartan-E3174 into hepatocytes via diffusion (LST4EXPTDhc)
   Losartan-E3174/ losartan-M6 [extracellular] ⇌ Losartan-E3174/ losartan-M6 [cytoplasm]
   Note: diffusion reaction assumed due to lack of specific transport protein

226. Glucuronidation of losartan-M6 to losartan-M4 in hepatocytes (LSTNM4hr)
   Losartan-E3174/ losartan-M6 + Uridine-5'-Diphosphate-Glucuronate → Losartan-M4 (glucuronide derivative) + Uridine Diphosphate  (endoplasmic_reticulum)
   Note: Stearns et al compared the metabolism of losartan across different species. Human liver microsomes yieled 6 metabolites (i.e., M1, M2, M4, M5, M6, & M7). the amount of M7 was the highest. Alternatively, Alonen et al identified one more gluduronidated derivative, i.e., losartan-N1-glucuronide. Main glucuronidating enzymes detected in liver: UGT1A1, 1A3, 1A4, 1A7, 1A8, 1A9, 1A10, 2B7, & 2B17 (for N2-glucuronides).

227. LSTNM4itr
   Losartan-M4 (glucuronide derivative) [cytoplasm] ⇌ Losartan-M4 (glucuronide derivative) [endoplasmic_reticulum]

228. Formation of losartan-N1-glucuronide in hepatocytes (LSTN1GLUChr), EC 2.4.1.17
   Losartan + Uridine-5'-Diphosphate-Glucuronate → Losartan-N1-glucuronide + Uridine Diphosphate  (endoplasmic_reticulum)
   Genes: UGT1A10
   Note: UGT1A10 formed N1-glucuronide in a significant proportion in human liver.

229. LSTN1GLUCitr
   Losartan-N1-glucuronide [cytoplasm] ⇌ Losartan-N1-glucuronide [endoplasmic_reticulum]

230. Oxidation of losartan to Losartan-M1 in hepatocytes (LSTNM1hr), EC 1.14.13.-
   H+ + Losartan + NADPH + Oxygen → H2O + Losartan-M1 + NADP+  (endoplasmic_reticulum)
   Genes: (CYP2C9) or (CYP3A4)
   Note: Stearns et al compared the metabolism of losartan across different species. Human liver microsomes yieled 6 metabolites (i.e., M1, M2, M4, M5, M6, & M7). the amount of M7 was the highest. Alternatively, Alonen et al identified one more gluduronidated derivative, i.e., losartan-N1-glucuronide. In vitro ; in vivo studies on human liver suggested that losartan is mainly metabolized by CYP2C9, CYP3A4 ; CYP2C10.

231. LSTNM1itr
   Losartan-M1 [cytoplasm] ⇌ Losartan-M1 [endoplasmic_reticulum]

232. Oxidation of losartan to Losartan-M2 in hepatocytes (LSTNM2hr), EC 1.14.13.-
   H+ + Losartan + NADPH + Oxygen → H2O + Losartan-M2 + NADP+  (endoplasmic_reticulum)
   Genes: (CYP2C9) or (CYP3A4)
   Note: Stearns et al compared the metabolism of losartan across different species. Human liver microsomes yieled 6 metabolites (i.e., M1, M2, M4, M5, M6, & M7). the amount of M7 was the highest. Alternatively, Alonen et al identified one more gluduronidated derivative, i.e., losartan-N1-glucuronide. In vitro ; in vivo studies on human liver suggested that losartan is mainly metabolized by CYP2C9, CYP3A4 ; CYP2C10.

233. LSTNM2itr
   Losartan-M2 [cytoplasm] ⇌ Losartan-M2 [endoplasmic_reticulum]

234. Oxidation of losartan to Losartan-M5 in hepatocytes (LSTNM5hr), EC 1.14.13.-
   H+ + Losartan + NADPH + Oxygen → H2O + Losartan-M5 + NADP+  (endoplasmic_reticulum)
   Genes: (CYP2C9) or (CYP3A4)
   Note: Stearns et al compared the metabolism of losartan across different species. Human liver microsomes yieled 6 metabolites (i.e., M1, M2, M4, M5, M6, & M7). the amount of M7 was the highest. Alternatively, Alonen et al identified one more gluduronidated derivative, i.e., losartan-N1-glucuronide. In vitro ; in vivo studies on human liver suggested that losartan is mainly metabolized by CYP2C9, CYP3A4 ; CYP2C10.

235. LSTNM5itr
   Losartan-M5 [cytoplasm] ⇌ Losartan-M5 [endoplasmic_reticulum]

236. Glucuronidation of losartan to losartan-M7/Losartan-N2-glucuronide in hepatocytes (LSTNM7hr), EC 2.4.1.17
   Losartan + Uridine-5'-Diphosphate-Glucuronate → Losartan-N2-glucuronide / Losartan-M7 + Uridine Diphosphate  (endoplasmic_reticulum)
   Genes: (UGT1A1) or UGT1A3 or UGT1A4 or UGT1A7 or UGT1A8 or UGT1A9 or UGT1A10 or UGT2B7 or (UGT2B17)
   Note: Stearns et al compared the metabolism of losartan across different species. Human liver microsomes yieled 6 metabolites (i.e., M1, M2, M4, M5, M6, & M7). the amount of M7 was the highest. Alternatively, Alonen et al identified one more gluduronidated derivative, i.e., losartan-N1-glucuronide. Main glucuronidating enzymes detected in liver: UGT1A1, 1A3, 1A4, 1A7, 1A8, 1A9, 1A10, 2B7, & 2B17 (for N2-glucuronides).

237. LSTNM7itr
   Losartan-N2-glucuronide / Losartan-M7 [endoplasmic_reticulum] ⇌ Losartan-N2-glucuronide / Losartan-M7 [cytoplasm]

238. Uptake of Losartan-N2-glucuronide / Losartan-M7 into hepatocytes via diffusion (LSTNM7TDhc)
   Losartan-N2-glucuronide / Losartan-M7 [extracellular] ⇌ Losartan-N2-glucuronide / Losartan-M7 [cytoplasm]
   Note: diffusion reaction assumed due to lack of specific transport protein

239. Uptake of losartan via diffusion into enterocytes (LSTNtd)
   Losartan [extracellular] ⇌ Losartan [cytoplasm]
   Note: diffusion reaction has been assumed since no conclusive evidence of a specific transport protein exists. Pgp has been shown to act as an efflux transporter in CaCo2 cells for losartan alone but not for its active metabolite losartan-1374. No PEPT1-specific uptake of valsartan ; losartan was found in HeLa cells.

240. Efflux of losartan by P-gp from the enterocytes into lumen (LSTNtu), EC 3.6.3.44
   ATP [cytoplasm] + H2O [cytoplasm] + Losartan [cytoplasm] → ADP [cytoplasm] + H+ [cytoplasm] + Losartan [extracellular] + Orthophosphate [cytoplasm]
   Genes: ABCB1
   Note: losartan is a P-gp substrate.

241. Oxidation of torasemide-M1 to M5 in hepatocytes (TMDM5hr), EC 1.14.13.-
   Oxygen + Torasemide-M1 → H2O + H+ + Torasemide-M5  (endoplasmic_reticulum)
   Genes: CYP2C9
   Note: We demonstrate that CYP2C9 is solely responsible for torsemide tolyl methyihydroxylation in human liver microsomes. Torasemide undergoes extensive hepatic metabolism. Hydroxylation of the methyl group of the phenyl ring results in metabolite M1 which is further metabolised by oxidation to the carboxylic acid, metabolite M5. Renal excretion is the primary elimination pathway for the metabolite. In individuals with normal renal function, approximately 10% of the dose is excreted as M1 ; about 44% as M5, respectively. A parallel pathway to the formation of M1 is hydroxylation of the phenyl ring, 

242. TMDM5itr
   Torasemide-M5 [cytoplasm] ⇌ Torasemide-M5 [endoplasmic_reticulum]

243. Hydroxylation of torasemide to torasemide-M3 in hepatocytes (TMDM3hr)
   H+ + NADPH + Oxygen + Torasemide → H2O + NADP+ + Torasemide-M3  (endoplasmic_reticulum)
   Note: We demonstrate that CYP2C9 is solely responsible for torsemide tolyl methyihydroxylation in human liver microsomes. Torasemide undergoes extensive hepatic metabolism. Hydroxylation of the methyl group of the phenyl ring results in metabolite M1 which is further metabolised by oxidation to the carboxylic acid, metabolite M5. Renal excretion is the primary elimination pathway for the metabolite. In individuals with normal renal function, approximately 10% of the dose is excreted as M1 ; about 44% as M5, respectively. A parallel pathway to the formation of M1 is hydroxylation of the phenyl ring, 